# Cardiolipin Biosynthesis CL(a-13:0/a-13:0/i-13:0/a-17:0)[rac] (SMP0407990)

Organism: Mus musculus
Category: Metabolite Pathway / Metabolic

## Summary
Cardiolipin (CL) is an important component of the inner mitochondrial membrane where it constitutes about 20% of the total lipid composition. It is essential for the optimal function of numerous enzymes that are involved in mitochondrial energy metabolism (Wikipedia). Cardiolipin biosynthesis occurs mainly in the mitochondria, but there also exists an alternative synthesis route for CDP-diacylglycerol that takes place in the endoplasmic reticulum. This second route may supplement this pathway. All membrane-localized enzymes are coloured dark green in the image. First, dihydroxyacetone phosphate (or glycerone phosphate) from glycolysis is used by the cytosolic enzyme glycerol-3-phosphate dehydrogenase [NAD(+)] to synthesize sn-glycerol 3-phosphate. Second, the mitochondrial outer membrane enzyme glycerol-3-phosphate acyltransferase esterifies an acyl-group to the sn-1 position of sn-glycerol 3-phosphate to form 1-acyl-sn-glycerol 3-phosphate (lysophosphatidic acid or LPA). Third, the enzyme 1-acyl-sn-glycerol-3-phosphate acyltransferase converts LPA into phosphatidic acid (PA or 1,2-diacyl-sn-glycerol 3-phosphate) by esterifying an acyl-group to the sn-2 position of the glycerol backbone. PA is then transferred to the inner mitochondrial membrane to continue cardiolipin synthesis. Fourth, magnesium-dependent phosphatidate cytidylyltransferase catalyzes the conversion of PA into CDP-diacylglycerol. Fifth, CDP-diacylglycerol--glycerol-3-phosphate 3-phosphatidyltransferase synthesizes phosphatidylglycerophosphate (PGP). Sixth, phosphatidylglycerophosphatase and protein-tyrosine phosphatase dephosphorylates PGP to form phosphatidylglycerol (PG). Last, cardiolipin synthase catalyzes the synthesis of cardiolipin by transferring a phosphatidyl group from a second CDP-diacylglycerol to PG. It requires a divalent metal cation cofactor.

## Reactions among these elements
1. Dihydroxyacetone phosphate + NADH => Glycerol 3-phosphate + NAD; catalysed by Glycerol-3-phosphate dehydrogenase [NAD(+)], cytoplasmic (Gpd1)
2. Anteisotridecanoyl-CoA + Glycerol 3-phosphate => Coenzyme A + LysoPA(a-13:0/0:0); catalysed by Glycerol-3-phosphate acyltransferase
3. LysoPA(a-13:0/0:0) + Anteisotridecanoyl-CoA => PA(a-13:0/a-13:0) + Coenzyme A; catalysed by 1-Acyl-sn-glycerol-3-phosphate acyltransferase epsilon
4. Cytidine triphosphate + PA(a-13:0/a-13:0) => Pyrophosphate + CDP-DG(a-13:0/a-13:0); catalysed by Phosphatidate cytidylyltransferase 2
5. CDP-DG(a-13:0/a-13:0) + Glycerol 3-phosphate => PGP(a-13:0/a-13:0) + Cytidine monophosphate; catalysed by CDP-diacylglycerol--glycerol-3-phosphate 3-phosphatidyltransferase, mitochondrial

## Proteins
Glycerol-3-phosphate dehydrogenase [NAD(+)], cytoplasmic (Gpd1, P13707); Glycerol-3-phosphate dehydrogenase [NAD(+)], cytoplasmic (Gpd1, Q5DTS5); 1-Acyl-sn-glycerol-3-phosphate acyltransferase epsilon (Agpat5, Q9D1E8); 1-acyl-sn-glycerol-3-phosphate acyltransferase epsilon (Agpat5, Q8CGN6); Phosphatidate cytidylyltransferase 2 (Cds2, Q99L43); Phosphatidate cytidylyltransferase 2 (Cds2, Q6NSU1); CDP-diacylglycerol--glycerol-3-phosphate 3-phosphatidyltransferase, mitochondrial (Pgs1, Q8BHF7); CDP-diacylglycerol--glycerol-3-phosphate 3-phosphatidyltransferase, mitochondrial (Pgs1, Q8R4R7); Phosphatidylglycerophosphatase and protein-tyrosine phosphatase 1 (Ptpmt1, Q66GT5); Phosphatidylglycerophosphatase and protein-tyrosine phosphatase 1 (Ptpmt1, Q9D622); Glycerol-3-phosphate acyltransferase; Cardiolipin synthase

## Genes in the diagram
Gpam, Crls1

## Metabolites
Anteisotridecanoyl-CoA; CDP-DG(a-13:0/a-13:0); CDP-DG(i-13:0/a-17:0); Coenzyme A; Cytidine monophosphate; Cytidine triphosphate; Dihydroxyacetone phosphate; Glycerol 3-phosphate; Hydrogen Ion; LysoPA(a-13:0/0:0); NAD; NADH; PA(a-13:0/a-13:0); PG(16:0/16:0); PGP(a-13:0/a-13:0); Phosphate; Pyrophosphate; Water

## References
PMID 3027100, PMID 3755721, PMID 3015943, PMID 1721057, PMID 16682971, PMID 16141072